GCA_030296915.1 (dienerlab/2026_strain_course): L-lysine degradation V
Organism: an organism or community that the file does not name
6 reactions and 3 genes.

1. glutamine racemase, EC 5.1.1.10, 5.1.1.1
   L-Glutamine <=> D-Glutamine  (cytosol)
   Genes: AP028031_1_1093 or AP028031_1_1370
   KEGG R00579; MetaNetX MNXR106589

2. serine racemase, EC 5.1.1.10, 5.1.1.1
   L-Serine <=> D-Serine  (cytosol)
   Genes: AP028031_1_1093 or AP028031_1_1370
   KEGG R00589; MetaNetX MNXR104348

3. ornithine racemase, EC 5.1.1.10, 5.1.1.1
   Ornithine <=> D-Ornithine  (cytosol)
   Genes: AP028031_1_1093 or AP028031_1_1370
   KEGG R00672; MetaNetX MNXR106636

4. 2-Amino-3-mercaptopropionic acid racemase, EC 5.1.1.10, 5.1.1.1
   L-Cysteine <=> D-Cysteine  (cytosol)
   Genes: AP028031_1_1093 or AP028031_1_1370
   KEGG R00903; MetaNetX MNXR106740

5. L-2-Aminoadipate:2-oxoglutarate aminotransferase, EC 2.6.1.39
   2-Oxoglutarate + L-2-Aminoadipate <=> L-Glutamate + 2-Oxoadipate  (cytosol)
   Genes: AP028031_1_2502
   KEGG R01939; MetaNetX MNXR95160

6. amino-acid racemase, EC 5.1.1.10, 5.1.1.1
   L-Amino acid <=> D-Amino acid  (cytosol)
   Genes: AP028031_1_1093 or AP028031_1_1370
   KEGG R01265; MetaNetX MNXR106895